# C5-Branched dibasic acid metabolism - Exiguobacterium sp. N4-1P
KEGG pathway exi00660
Organism: Exiguobacterium sp. N4-1P (Prokaryotes > Bacteria > Bacilli > Exiguobacterium)
The steps and any description are KEGG's general ones. This genome's genes are matched to them by orthology.
Only part of this genome's gene assignments is listed here.
Class: Metabolism > Carbohydrate metabolism

## Reactions
- (S)-2-Acetolactate => (R)-Acetoin. (S)-2-Acetolactate <=> (R)-Acetoin + CO2 (R02948, EC 4.1.1.5). Catalysed by acetolactate decarboxylase: budA (A0126_11130).
